Ubiquinone and other terpenoid-quinone biosynthesis - Wolbachia endosymbiont of Culex quinquefasciatus Pel
KEGG pathway wpi00130
Organism: Wolbachia endosymbiont of Culex quinquefasciatus Pel (Prokaryotes > Bacteria > Alphaproteobacteria > Wolbachia)
Derived from the reference map by orthology, which does not show that the pathway is active here.
Class: Metabolism > Metabolism of cofactors and vitamins

[Ubiquinone biosynthesis, prokaryotes, chorismate (+ polyprenyl-PP) => ubiquinol (module M00117, partly present)]
1. Chorismate <=> 4-Hydroxybenzoate. Reaction R01302. No gene is listed for this step.
2. 4-Hydroxybenzoate + all-trans-Polyprenyl diphosphate => 4-Hydroxy-3-polyprenylbenzoate. all-trans-Polyprenyl diphosphate + 4-Hydroxybenzoate <=> 4-Hydroxy-3-polyprenylbenzoate + Diphosphate (R05000, EC 2.5.1.39). Catalysed by 4-hydroxybenzoate polyprenyltransferase: ubiA (WP1381).
3. 4-Hydroxy-3-polyprenylbenzoate => 2-Polyprenylphenol. 2-Polyprenylphenol + CO2 <=> 4-Hydroxy-3-polyprenylbenzoate (R04985, EC 4.1.1.98). Catalysed by 4-hydroxy-3-polyprenylbenzoate decarboxylase: WP0511; flavin prenyltransferase: ubiX (WP0745).
4. 2-Polyprenylphenol => 2-Polyprenyl-6-hydroxyphenol. Reaction R08768. No gene is listed for this step.
5. 2-Polyprenyl-6-hydroxyphenol => 2-Polyprenyl-6-methoxyphenol. 2-Polyprenyl-6-hydroxyphenol + S-Adenosyl-L-methionine <=> 2-Polyprenyl-6-methoxyphenol + S-Adenosyl-L-homocysteine (R08769, EC 2.1.1.222). Catalysed by 2-polyprenyl-6-hydroxyphenyl methylase / 3-demethylubiquinone-9 3-methyltransferase: WP0183.
6. 2-Polyprenyl-6-methoxyphenol => 2-Methoxy-6-all-trans-polyprenyl-1,4-benzoquinol. 2-Polyprenyl-6-methoxyphenol + Oxygen <=> 2-Methoxy-6-all-trans-polyprenyl-1,4-benzoquinol + H2O (R12658, EC 1.14.13.-). Catalysed by 2-octaprenyl-6-methoxyphenol hydroxylase: ubiH (WP0053).
7. 2-Methoxy-6-all-trans-polyprenyl-1,4-benzoquinol => 5-Methoxy-2-methyl-3-(all-trans-polyprenyl)benzene-1,4-diol. S-Adenosyl-L-methionine + 2-Methoxy-6-all-trans-polyprenyl-1,4-benzoquinol <=> S-Adenosyl-L-homocysteine + 5-Methoxy-2-methyl-3-(all-trans-polyprenyl)benzene-1,4-diol (R09737, EC 2.1.1.201). Catalysed by demethylmenaquinone methyltransferase / 2-methoxy-6-polyprenyl-1,4-benzoquinol methylase: ubiE (WP1222).
8. 5-Methoxy-2-methyl-3-(all-trans-polyprenyl)benzene-1,4-diol => 3-Demethylubiquinol. 5-Methoxy-2-methyl-3-(all-trans-polyprenyl)benzene-1,4-diol + Reduced acceptor + Oxygen <=> 3-Demethylubiquinol + Acceptor + H2O (R12067, EC 1.14.99.60). Catalysed by 3-demethoxyubiquinol 3-hydroxylase: WP0921.
9. 3-Demethylubiquinol => Ubiquinol. S-Adenosyl-L-methionine + 3-Demethylubiquinol <=> S-Adenosyl-L-homocysteine + Ubiquinol (R12657, EC 2.1.1.64). Catalysed by 2-polyprenyl-6-hydroxyphenyl methylase / 3-demethylubiquinone-9 3-methyltransferase: WP0183.

[Further reactions]
  Demethylmenaquinol => Menaquinol. Demethylmenaquinol + S-Adenosyl-L-methionine <=> Menaquinol + S-Adenosyl-L-homocysteine (R09736, EC 2.1.1.163). Catalysed by demethylmenaquinone methyltransferase / 2-methoxy-6-polyprenyl-1,4-benzoquinol methylase: ubiE.
  Links 2-Polyprenyl-3-methyl-6-methoxy-1,4-benzoquinone and 2-Polyprenyl-3-methyl-5-hydroxy-6-methoxy-1,4-benzoquinone. 2-Polyprenyl-3-methyl-6-methoxy-1,4-benzoquinone + Reduced acceptor + Oxygen <=> 2-Polyprenyl-3-methyl-5-hydroxy-6-methoxy-1,4-benzoquinone + Acceptor + H2O (R08775, EC 1.14.13.-). Catalysed by 3-demethoxyubiquinol 3-hydroxylase: WP0921.
  2-Polyprenyl-6-methoxyphenol + Oxygen <=> 2-Polyprenyl-6-methoxy-1,4-benzoquinone + H2O (R08773, EC 1.14.13.-). Catalysed by 2-octaprenyl-6-methoxyphenol hydroxylase: ubiH.
  2-Polyprenyl-6-methoxy-1,4-benzoquinone + S-Adenosyl-L-methionine <=> 2-Polyprenyl-3-methyl-6-methoxy-1,4-benzoquinone + S-Adenosyl-L-homocysteine (R08774). Catalysed by demethylmenaquinone methyltransferase / 2-methoxy-6-polyprenyl-1,4-benzoquinol methylase: ubiE.
